Extracellular exchange reaction in Achromobacter
Subsystem of Ax_model_Jan_17_2025 (sDiegoMart/coralme), a genome-scale metabolic model of Achromobacter. It holds 1 reaction.

Boundary reactions, extracellular space, leaves the system: Hydroxylamine.